sedoheptulose bisphosphate bypass in an organism or community that the file does not name
Subsystem of filtered-Reactions.tbl (DriesClose/Validation-PaRMMoSaHN), a genome-scale metabolic model of an organism or community that the file does not name. It holds 4 reactions and 2 genes.

1. D-fructose-1,6-bisphosphate D-glyceraldehyde-3-phosphate-lyase (glycerone-phosphate-forming) (rxn00786_c0), EC 4.1.2.13, 4.1.2.7
   D-fructose-1,6-bisphosphate <=> Glycerone-phosphate + Glyceraldehyde3-phosphate  (cytosol)
   Genes: BPNJPA_01230 or BPNJPA_12325

2. Sedoheptulose 1,7-bisphosphate D-glyceraldehyde-3-phosphate-lyase (rxn01334_c0), EC 4.1.2.13, 4.1.2.7
   Sedoheptulose 1,7-bisphosphate <=> Glycerone-phosphate + D-Erythrose4-phosphate  (cytosol)
   Genes: BPNJPA_01230 or BPNJPA_12325

3. D-Fructose 1-phosphate D-glyceraldehyde-3-phosphate-lyase (rxn01870_c0), EC 4.1.2.13, 4.1.2.7
   D-fructose-1-phosphate <=> Glycerone-phosphate + D-Glyceraldehyde  (cytosol)
   Genes: BPNJPA_01230 or BPNJPA_12325

4. beta-D-fructose-1,6-bisphosphate D-glyceraldehyde-3-phosphate-lyase (glycerone-phosphate-forming) (rxn15116_c0), EC 4.1.2.13, 4.1.2.7
   1,6-di-O-phosphonato-beta-D-fructofuranose <=> Glycerone-phosphate + Glyceraldehyde3-phosphate  (cytosol)
   Genes: BPNJPA_01230 or BPNJPA_12325